Pathway: Ribosome - Moritella sp. 24
KEGG pathway mori03010
Organism: Moritella sp. 24 (Prokaryotes > Bacteria > other Gammaproteobacteria > Alteromonadales)
Genes are placed on KEGG's reference pathway by orthology. The organism may not use every step.
Only part of this genome's gene assignments is listed here.
Class: Genetic Information Processing > Translation

Genes
* rplK (HWV00_01275): large subunit ribosomal protein L11 [K02867]
* rplX (HWV00_20035): large subunit ribosomal protein L24 [K02895]
* rpmB (HWV00_00800): large subunit ribosomal protein L28 [K02902]
* rpmB (HWV00_20375): large subunit ribosomal protein L28 [K02902]
* rpmG (HWV00_00805): large subunit ribosomal protein L33 [K02913]
* rpmG (HWV00_20370): large subunit ribosomal protein L33 [K02913]
* rpsS (HWV00_20070): small subunit ribosomal protein S19 [K02965]
